One subsystem of AGORA2 Clostridium perfringens B str ATCC 3626, a genome-scale metabolic model of Clostridium perfringens B str ATCC 3626, version 2.01: 5 reactions and 3 genes.

1. 1,7-dimethylxanthine:oxygen oxidoreductase
   H2O + O2 + Paraxanthine -> 1,7-Dimethyluric acid + Hydrogen peroxide  (cytosol)
   Genes: WP_003459888.1

2. 1-methylxanthine:oxygen oxidoreductase
   1-Methylxanthine + H2O + O2 -> 1-Methyluric acid + Hydrogen peroxide  (cytosol)
   Genes: WP_003459888.1

3. 3,7-dimethylxanthine:oxygen oxidoreductase
   3,7-Dimethylxanthine + H2O + O2 -> 3,7-Dimethyluric acid + Hydrogen peroxide  (cytosol)
   Genes: WP_003459888.1

4. Caffeate carboxy-lyase
   trans-caffeate + H+ <-> 3,4-Dihydroxystyrene + CO2  (cytosol)
   Genes: WP_003458011.1 or WP_003458563.1

5. 7-methylxanthine:oxygen oxidoreductase
   7-Methylxanthine + H2O + O2 -> 7-Methyluric acid + Hydrogen peroxide  (cytosol)
   Genes: WP_003459888.1

Subsystem: Caffeine metabolism